Path2Models BMID000000141497: Toluene degradation
Organism: Acidithiobacillus ferrooxidans (strain ATCC 23270 / DSM 14882 / NCIB 8455)
3 reactions and 2 genes.
The model assigns no subsystems; reactions are grouped by the KEGG pathway of their KEGG reaction, so a group may be only a fragment of its pathway. Arrows are two-way because the pipeline did not curate directions.

1. dienelactone hydrolase, EC 3.1.1.45
   H2O + 3-Chloro-2-methyldienelactone <-> H(+) + 3-chloro-2-methyl-maleylacetate  (intracellular)
   Genes: AFE_RS10190 [AFE_2210]

2. dienelactone hydrolase, EC 3.1.1.-, 3.1.1.45
   H2O + 2-chloro-5-methyl-dienelactone <-> H(+) + 2-chloro-5-methyl-maleylacetate  (intracellular)
   Genes: AFE_RS10190 [AFE_2210]

3. Toluene,NADPH:oxogen oxidoreductase (3-hydroxylating), EC 1.14.13.-
   H2O + 3-phenylphenol + NADP(+) <-> H(+) + dioxygen + NADPH + toluene  (intracellular)
   Genes: tolQ [AFE_0064]